Pathway: Microbial metabolism in diverse environments - Stigmatella aurantiaca (part 1 of 2)
KEGG pathway sur01120
Organism: Stigmatella aurantiaca (Prokaryotes > Bacteria > Myxococcota > Stigmatella)
Genes are placed on KEGG's reference pathway by orthology. The organism may not use every step.
Class: Pathway map

Pentose phosphate pathway (Pentose phosphate cycle) (module M00004, complete in this genome):
1) beta-D-Glucose 6-phosphate <=> D-Glucono-1,5-lactone 6-phosphate. beta-D-Glucose 6-phosphate + NADP+ <=> D-Glucono-1,5-lactone 6-phosphate + NADPH + H+ (R02736, EC 1.1.1.363, 1.1.1.49). Catalysed by glucose-6-phosphate 1-dehydrogenase: zwf (STAUR_7039). Alternatively: beta-D-Glucose 6-phosphate + NAD+ <=> D-Glucono-1,5-lactone 6-phosphate + NADH + H+ (R10907, EC 1.1.1.363). Catalysed by glucose-6-phosphate 1-dehydrogenase: zwf.
2) D-Glucono-1,5-lactone 6-phosphate <=> 6-Phospho-D-gluconate. D-Glucono-1,5-lactone 6-phosphate + H2O <=> 6-Phospho-D-gluconate (R02035, EC 3.1.1.31). Catalysed by 6-phosphogluconolactonase: pgl (STAUR_7040); 6-phosphogluconolactonase: STAUR_1478, STAUR_5260.
3) 6-Phospho-D-gluconate <=> D-Ribulose 5-phosphate. 6-Phospho-D-gluconate + NADP+ <=> D-Ribulose 5-phosphate + CO2 + NADPH + H+ (R01528, EC 1.1.1.44). Catalysed by 6-phosphogluconate dehydrogenase: gnd (STAUR_7041). Alternatively: 6-Phospho-D-gluconate + NAD+ <=> D-Ribulose 5-phosphate + CO2 + NADH + H+ (R10221, EC 1.1.1.343). Catalysed by 6-phosphogluconate dehydrogenase: gnd.
4) D-Ribulose 5-phosphate <=> D-Xylulose 5-phosphate (R01529, EC 5.1.3.1). Catalysed by ribulose-phosphate 3-epimerase: rpe (STAUR_6856).
5) From the product of step 3: D-Ribulose 5-phosphate <=> D-Ribose 5-phosphate. D-Ribose 5-phosphate <=> D-Ribulose 5-phosphate (R01056, EC 5.3.1.6). Catalysed by ribose 5-phosphate isomerase B: rpiB (STAUR_5617).
6) D-Ribose 5-phosphate + D-Xylulose 5-phosphate <=> Sedoheptulose 7-phosphate + D-Glyceraldehyde 3-phosphate. Sedoheptulose 7-phosphate + D-Glyceraldehyde 3-phosphate <=> D-Ribose 5-phosphate + D-Xylulose 5-phosphate (R01641, EC 2.2.1.1). Catalysed by transketolase: tkt (STAUR_0439).
7) Sedoheptulose 7-phosphate + D-Glyceraldehyde 3-phosphate <=> D-Erythrose 4-phosphate + D-Fructose 6-phosphate (R08575, EC 2.2.1.2). Catalysed by transaldolase: STAUR_6590, STAUR_6930.
8) D-Erythrose 4-phosphate + D-Xylulose 5-phosphate <=> D-Fructose 6-phosphate + D-Glyceraldehyde 3-phosphate. D-Fructose 6-phosphate + D-Glyceraldehyde 3-phosphate <=> D-Erythrose 4-phosphate + D-Xylulose 5-phosphate (R01067, EC 2.2.1.1). Catalysed by transketolase: tkt.
9) D-Fructose 6-phosphate <=> alpha-D-Glucose 6-phosphate. alpha-D-Glucose 6-phosphate <=> D-Fructose 6-phosphate (R13199, EC 5.3.1.9). Catalysed by glucose-6-phosphate isomerase: pgi (STAUR_0949).
10) alpha-D-Glucose 6-phosphate <=> beta-D-Glucose 6-phosphate (R02739, EC 5.3.1.9). Catalysed by glucose-6-phosphate isomerase: pgi.

Assimilatory sulfate reduction, sulfate => H2S (module M00176, complete in this genome):
1) Sulfate <=> Adenylyl sulfate. ATP + Sulfate <=> Diphosphate + Adenylyl sulfate (R00529, EC 2.7.7.4). Catalysed by sulfate adenylyltransferase subunit 1: cysN (STAUR_2926); sulfate adenylyltransferase subunit 2: cysD (STAUR_2927).
2) Adenylyl sulfate <=> 3'-Phosphoadenylyl sulfate. ATP + Adenylyl sulfate <=> ADP + 3'-Phosphoadenylyl sulfate (R00509, EC 2.7.1.25). Catalysed by adenylylsulfate kinase: cysC (STAUR_4520), STAUR_8020.
3) 3'-Phosphoadenylyl sulfate <=> Sulfite. Thioredoxin + 3'-Phosphoadenylyl sulfate <=> Thioredoxin disulfide + Sulfite + Adenosine 3',5'-bisphosphate (R02021, EC 1.8.4.8). Catalysed by phosphoadenosine phosphosulfate reductase: STAUR_2930.
4) Sulfite <=> Hydrogen sulfide. Hydrogen sulfide + 3 NADP+ + 3 H2O <=> Sulfite + 3 NADPH + 3 H+ (R00858, EC 1.8.1.2). Catalysed by sulfite reductase (NADPH) flavoprotein alpha-component: cysJ (STAUR_2925); sulfite reductase (NADPH) hemoprotein beta-component: cysI (STAUR_2924).

CAM (Crassulacean acid metabolism), dark (module M00168, complete in this genome):
1) Phosphoenolpyruvate + CO2 <=> Oxaloacetate. Orthophosphate + Oxaloacetate <=> H2O + Phosphoenolpyruvate + CO2 (R00345, EC 4.1.1.31). Catalysed by phosphoenolpyruvate carboxylase: ppc (STAUR_4892).
2) Oxaloacetate <=> (S)-Malate. (S)-Malate + NAD+ <=> Oxaloacetate + NADH + H+ (R00342, EC 1.1.1.37). Catalysed by malate dehydrogenase: mdh (STAUR_4051).

Reductive pentose phosphate cycle (Calvin cycle) (module M00165, partly present):
1) CO2 + D-Ribulose 1,5-bisphosphate <=> 3-Phospho-D-glycerate. Reaction R00024. No gene is listed for this step.
2) 3-Phospho-D-glycerate <=> 3-Phospho-D-glyceroyl phosphate. ATP + 3-Phospho-D-glycerate <=> ADP + 3-Phospho-D-glyceroyl phosphate (R01512, EC 2.7.2.3). Catalysed by phosphoglycerate kinase: pgk (STAUR_5235).
3) 3-Phospho-D-glyceroyl phosphate <=> D-Glyceraldehyde 3-phosphate. D-Glyceraldehyde 3-phosphate + Orthophosphate + NAD+ <=> 3-Phospho-D-glyceroyl phosphate + NADH + H+ (R01061, EC 1.2.1.12). Catalysed by glyceraldehyde 3-phosphate dehydrogenase (phosphorylating): gapA (STAUR_5236).
4) D-Glyceraldehyde 3-phosphate <=> Glycerone phosphate (R01015, EC 5.3.1.1). Catalysed by triosephosphate isomerase (TIM): tpiA (STAUR_5234).
5) D-Glyceraldehyde 3-phosphate + Glycerone phosphate <=> D-Fructose 1,6-bisphosphate. D-Fructose 1,6-bisphosphate <=> Glycerone phosphate + D-Glyceraldehyde 3-phosphate (R01068, EC 4.1.2.13). Catalysed by fructose-bisphosphate aldolase, class I: STAUR_3225, STAUR_4242, STAUR_6100.
6) D-Fructose 1,6-bisphosphate <=> D-Fructose 6-phosphate. Reaction R00762. No gene is listed for this step.
7) D-Fructose 6-phosphate + D-Glyceraldehyde 3-phosphate <=> D-Erythrose 4-phosphate + D-Xylulose 5-phosphate. Reaction R01067 (tkt), as in step 8 of module M00004.
8) D-Erythrose 4-phosphate + Glycerone phosphate <=> Sedoheptulose 1,7-bisphosphate. Sedoheptulose 1,7-bisphosphate <=> Glycerone phosphate + D-Erythrose 4-phosphate (R01829, EC 4.1.2.13). Catalysed by fructose-bisphosphate aldolase, class I: STAUR_3225, STAUR_4242, STAUR_6100.
9) From the product of step 7: D-Erythrose 4-phosphate + D-Fructose 6-phosphate <=> Sedoheptulose 7-phosphate + D-Glyceraldehyde 3-phosphate. Reaction R08575 (STAUR_6590, STAUR_6930), as in step 7 of module M00004.
10) From the product of step 8: Sedoheptulose 1,7-bisphosphate <=> Sedoheptulose 7-phosphate. Reaction R01845. No gene is listed for this step.
11) Sedoheptulose 7-phosphate + D-Glyceraldehyde 3-phosphate <=> D-Ribose 5-phosphate + D-Xylulose 5-phosphate. Reaction R01641 (tkt), as in step 6 of module M00004.
12) D-Ribose 5-phosphate <=> D-Ribulose 5-phosphate. Reaction R01056 (rpiB), as in step 5 of module M00004.
13) From the product of step 11: D-Xylulose 5-phosphate <=> D-Ribulose 5-phosphate. Reaction R01529 (rpe), as in step 4 of module M00004.
14) D-Ribulose 5-phosphate <=> D-Ribulose 1,5-bisphosphate. Reaction R01523. No gene is listed for this step.

Reductive citrate cycle (Arnon-Buchanan cycle) (module M00173, partly present):
1) Acetyl-CoA <=> Pyruvate. Reaction R01196 or R10866. No gene is listed for this step.
2) Pyruvate <=> Phosphoenolpyruvate. Reaction R00199 or R00206. No gene is listed for this step.
3) Phosphoenolpyruvate <=> Oxaloacetate. Reaction R00345 (ppc), as in step 1 of module M00168.
4) Oxaloacetate <=> (S)-Malate. Reaction R00342 (mdh), as in step 2 of module M00168.
5) (S)-Malate <=> Fumarate. (S)-Malate <=> Fumarate + H2O (R01082, EC 4.2.1.2). Catalysed by fumarate hydratase, class II: fumC (STAUR_7176).
6) Fumarate <=> Succinate. Quinone + Succinate <=> Hydroquinone + Fumarate (R02164, EC 1.3.5.1). Catalysed by succinate dehydrogenase flavoprotein subunit: sdhA (STAUR_4052); succinate dehydrogenase iron-sulfur subunit: sdhB (STAUR_4053); succinate dehydrogenase cytochrome b subunit: sdhC (STAUR_1634).
7) Succinate <=> Succinyl-CoA. ATP + Succinate + CoA <=> ADP + Orthophosphate + Succinyl-CoA (R00405, EC 6.2.1.5). Catalysed by succinyl-CoA synthetase alpha subunit: sucD (STAUR_4055); succinyl-CoA synthetase beta subunit: sucC (STAUR_4054).
8) Succinyl-CoA <=> 2-Oxoglutarate. Reaction R01197. No gene is listed for this step.
9) 2-Oxoglutarate <=> Isocitrate. Isocitrate + NADP+ <=> 2-Oxoglutarate + CO2 + NADPH + H+ (R00267, EC 1.1.1.42). Catalysed by isocitrate dehydrogenase: icd (STAUR_4050).
10) Isocitrate <=> cis-Aconitate. Isocitrate <=> cis-Aconitate + H2O (R01900, EC 4.2.1.3). Catalysed by aconitate hydratase A / 2-methylisocitrate dehydratase: acnA (STAUR_2118).
11) cis-Aconitate <=> Citrate. Citrate <=> cis-Aconitate + H2O (R01325, EC 4.2.1.3). Catalysed by aconitate hydratase A / 2-methylisocitrate dehydratase: acnA.
12) Citrate <=> (3S)-Citryl-CoA. Reaction R01322. No gene is listed for this step.
13) (3S)-Citryl-CoA <=> Oxaloacetate + Acetyl-CoA. Reaction R00354. No gene is listed for this step.

Formaldehyde assimilation, serine pathway (module M00346, partly present):
1) Glycine <=> L-Serine. 5,10-Methylenetetrahydrofolate + Glycine + H2O <=> Tetrahydrofolate + L-Serine (R00945, EC 2.1.2.1). Catalysed by glycine hydroxymethyltransferase: glyA (STAUR_5616).
2) L-Serine <=> Hydroxypyruvate. L-Serine + Glyoxylate <=> Hydroxypyruvate + Glycine (R00588, EC 2.6.1.45). Catalysed by alanine-glyoxylate transaminase / serine-glyoxylate transaminase / serine-pyruvate transaminase: STAUR_0617.
3) Hydroxypyruvate <=> D-Glycerate. Reaction R01388. No gene is listed for this step.
4) D-Glycerate <=> 2-Phospho-D-glycerate. D-Glycerate + ATP <=> 2-Phospho-D-glycerate + ADP (R08572, EC 2.7.1.165). Catalysed by glycerate 2-kinase: STAUR_6232.
5) 2-Phospho-D-glycerate <=> Phosphoenolpyruvate. 2-Phospho-D-glycerate <=> Phosphoenolpyruvate + H2O (R00658, EC 4.2.1.11). Catalysed by enolase 1/2/3: eno (STAUR_4807).
6) Phosphoenolpyruvate <=> Oxaloacetate. Reaction R00345 (ppc), as in step 1 of module M00168.
7) Oxaloacetate <=> (S)-Malate. Reaction R00342 (mdh), as in step 2 of module M00168.
8) (S)-Malate <=> L-Malyl-CoA. Reaction R01256. No gene is listed for this step.
9) L-Malyl-CoA <=> Glyoxylate. Reaction R00473. No gene is listed for this step.
10) Glyoxylate <=> Glycine. Reaction R00588 (STAUR_0617), as in step 2 of module M00346.

Ectoine biosynthesis, aspartate => ectoine (module M00033, partly present):
1) L-Aspartate <=> 4-Phospho-L-aspartate. ATP + L-Aspartate <=> ADP + 4-Phospho-L-aspartate (R00480, EC 2.7.2.4). Catalysed by aspartate kinase: lysC (STAUR_3223), STAUR_3991, STAUR_5666, STAUR_6101.
2) 4-Phospho-L-aspartate <=> L-Aspartate 4-semialdehyde. L-Aspartate 4-semialdehyde + Orthophosphate + NADP+ <=> 4-Phospho-L-aspartate + NADPH + H+ (R02291, EC 1.2.1.11). Catalysed by aspartate-semialdehyde dehydrogenase: STAUR_3287, asd (STAUR_5040).
3) L-Aspartate 4-semialdehyde <=> L-2,4-Diaminobutanoate. Reaction R06977. No gene is listed for this step.
4) L-2,4-Diaminobutanoate <=> N(gamma)-Acetyldiaminobutyrate. Reaction R06978. No gene is listed for this step.
5) N(gamma)-Acetyldiaminobutyrate <=> Ectoine. N(gamma)-Acetyldiaminobutyrate <=> H2O + Ectoine (R06979, EC 4.2.1.108). Catalysed by L-ectoine synthase: ectC (STAUR_5269).

Further reactions:
* Acetyl-CoA <=> Malonyl-CoA. ATP + Acetyl-CoA + HCO3- <=> ADP + Orthophosphate + Malonyl-CoA (R00742, EC 6.4.1.2). Catalysed by acetyl-CoA carboxylase, biotin carboxylase subunit: pccA (STAUR_1680), accC (STAUR_6253), STAUR_6436; acetyl-CoA carboxylase carboxyl transferase subunit alpha: accA (STAUR_4502); acetyl-CoA carboxylase carboxyl transferase subunit beta: accD (STAUR_3456); acetyl-CoA carboxylase biotin carboxyl carrier protein: STAUR_6252, accB (STAUR_6437).
* 3-Hydroxypropionyl-CoA <=> Propenoyl-CoA. 3-Hydroxypropionyl-CoA <=> Propenoyl-CoA + H2O (R03045, EC 4.2.1.17). Catalysed by 3-hydroxyacyl-CoA dehydrogenase / enoyl-CoA hydratase / 3-hydroxybutyryl-CoA epimerase: fadJ (STAUR_6081).
* Propenoyl-CoA <=> Propanoyl-CoA. Propanoyl-CoA + NADP+ <=> Propenoyl-CoA + NADPH + H+ (R00919, EC 1.3.1.84). Catalysed by acryloyl-coenzyme A reductase: STAUR_8160.
* Propanoyl-CoA <=> (S)-Methylmalonyl-CoA. ATP + Propanoyl-CoA + HCO3- <=> ADP + Orthophosphate + (S)-Methylmalonyl-CoA (R01859, EC 6.4.1.3). Catalysed by propionyl-CoA carboxylase beta subunit: pccB (STAUR_1692).
* (R)-Methylmalonyl-CoA <=> Succinyl-CoA (R00833, EC 5.4.99.2). Catalysed by methylmalonyl-CoA mutase: mutA (STAUR_6822), mutB (STAUR_6823).
* Crotonoyl-CoA <=> (S)-3-Hydroxybutanoyl-CoA. (S)-3-Hydroxybutanoyl-CoA <=> Crotonoyl-CoA + H2O (R03026, EC 4.2.1.17). Catalysed by 3-hydroxyacyl-CoA dehydrogenase / enoyl-CoA hydratase / 3-hydroxybutyryl-CoA epimerase: fadJ.
* (S)-3-Hydroxybutanoyl-CoA <=> Acetoacetyl-CoA. (S)-3-Hydroxybutanoyl-CoA + NAD+ <=> Acetoacetyl-CoA + NADH + H+ (R01975, EC 1.1.1.35). Catalysed by 3-hydroxyacyl-CoA dehydrogenase / enoyl-CoA hydratase / 3-hydroxybutyryl-CoA epimerase: fadJ; 3-hydroxyacyl-CoA dehydrogenase: STAUR_5907.
* Acetoacetyl-CoA <=> Acetyl-CoA. 2 Acetyl-CoA <=> CoA + Acetoacetyl-CoA (R00238, EC 2.3.1.16, 2.3.1.9). Catalysed by acetyl-CoA C-acetyltransferase: STAUR_2080, STAUR_4335; acetyl-CoA acyltransferase: STAUR_5906, STAUR_6082.
* 2-Hydroxymuconate semialdehyde <=> 2-Hydroxymuconate. 2-Hydroxymuconate semialdehyde + NAD+ + H2O <=> 2-Hydroxymuconate + NADH + H+ (R02762, EC 1.2.1.85). Catalysed by aminomuconate-semialdehyde/2-hydroxymuconate-6-semialdehyde dehydrogenase: STAUR_2723.
* gamma-Oxalocrotonate <=> 2-Hydroxy-2,4-pentadienoate. gamma-Oxalocrotonate <=> 2-Hydroxy-2,4-pentadienoate + CO2 (R02602, EC 4.1.1.77). Catalysed by 2-oxo-3-hexenedioate decarboxylase: STAUR_2722.
* 2-Hydroxy-5-methyl-cis,cis-muconic semialdehyde <=> 2-Hydroxy-5-methyl-cis,cis-muconate. 2-Hydroxy-5-methyl-cis,cis-muconic semialdehyde + NAD+ + H2O <=> 2-Hydroxy-5-methyl-cis,cis-muconate + NADH + H+ (R05353, EC 1.2.1.85). Catalysed by aminomuconate-semialdehyde/2-hydroxymuconate-6-semialdehyde dehydrogenase: STAUR_2723.
* 2-Oxo-5-methyl-cis-muconate <=> 2-Hydroxy-cis-hex-2,4-dienoate. 2-Oxo-5-methyl-cis-muconate <=> 2-Hydroxy-cis-hex-2,4-dienoate + CO2 (R05374, EC 4.1.1.77). Catalysed by 2-oxo-3-hexenedioate decarboxylase: STAUR_2722.
* Oxaloacetate + Acetyl-CoA <=> Citrate. Citrate + CoA <=> Acetyl-CoA + H2O + Oxaloacetate (R00351, EC 2.3.3.1). Catalysed by citrate synthase: gltA (STAUR_4039), STAUR_6701.
* Isocitrate <=> Oxalosuccinate. Isocitrate + NADP+ <=> Oxalosuccinate + NADPH + H+ (R01899, EC 1.1.1.42). Catalysed by isocitrate dehydrogenase: icd.
* Oxalosuccinate <=> 2-Oxoglutarate. Oxalosuccinate <=> 2-Oxoglutarate + CO2 (R00268, EC 1.1.1.42). Catalysed by isocitrate dehydrogenase: icd.
* 2-Oxoglutarate <=> L-Glutamate. L-Glutamate + NADP+ + H2O <=> 2-Oxoglutarate + Ammonia + NADPH + H+ (R00248, EC 1.4.1.13, 1.4.1.3). Catalysed by glutamate dehydrogenase (NAD(P)+): STAUR_4708, gdhA (STAUR_6541); glutamate synthase (NADPH) large chain: STAUR_3887; glutamate synthase (NADPH) small chain: STAUR_3886.
* 5-Oxopentanoate <=> Glutarate. 5-Oxopentanoate + NAD+ + H2O <=> Glutarate + NADH + H+ (R02401, EC 1.2.1.20). Catalysed by succinate-semialdehyde dehydrogenase / glutarate-semialdehyde dehydrogenase: STAUR_7791.
* Glutaryl-CoA <=> Crotonoyl-CoA. Glutaryl-CoA + Electron-transferring flavoprotein <=> Crotonoyl-CoA + Reduced electron-transferring flavoprotein + CO2 (R02488, EC 1.3.8.6). Catalysed by glutaryl-CoA dehydrogenase: STAUR_2198.
* trans-Cinnamate <=> cis-3-(3-Carboxyethenyl)-3,5-cyclohexadiene-1,2-diol. trans-Cinnamate + Oxygen + NADH + H+ <=> cis-3-(3-Carboxyethenyl)-3,5-cyclohexadiene-1,2-diol + NAD+ (R06783, EC 1.14.12.19). Catalysed by 3-phenylpropionate/trans-cinnamate dioxygenase ferredoxin component: STAUR_3513.
* trans-3-Hydroxycinnamate <=> trans-2,3-Dihydroxycinnamate. trans-3-Hydroxycinnamate + Oxygen + NADH + H+ <=> trans-2,3-Dihydroxycinnamate + H2O + NAD+ (R06787, EC 1.14.13.127). Catalysed by 3-(3-hydroxy-phenyl)propionate hydroxylase: STAUR_0075.
* Phenylacetic acid <=> Phenylacetyl-CoA. ATP + Phenylacetic acid + CoA <=> AMP + Diphosphate + Phenylacetyl-CoA (R02539, EC 6.2.1.30). Catalysed by phenylacetate-CoA ligase: STAUR_0784.
* 5-Carboxy-2-pentenoyl-CoA <=> (3S)-3-Hydroxyadipyl-CoA. 5-Carboxy-2-pentenoyl-CoA + H2O <=> (3S)-3-Hydroxyadipyl-CoA (R06942, EC 4.2.1.17). Catalysed by 3-hydroxyacyl-CoA dehydrogenase / enoyl-CoA hydratase / 3-hydroxybutyryl-CoA epimerase: fadJ.
* (3S)-3-Hydroxyadipyl-CoA <=> 3-Oxoadipyl-CoA. (3S)-3-Hydroxyadipyl-CoA + NAD+ <=> 3-Oxoadipyl-CoA + NADH + H+ (R06941, EC 1.1.1.157, 1.1.1.35). Catalysed by 3-hydroxybutyryl-CoA dehydrogenase: mmgB (STAUR_4350); 3-hydroxyacyl-CoA dehydrogenase / enoyl-CoA hydratase / 3-hydroxybutyryl-CoA epimerase: fadJ.
* 3-Oxoadipyl-CoA <=> Succinyl-CoA. Succinyl-CoA + Acetyl-CoA <=> CoA + 3-Oxoadipyl-CoA (R00829, EC 2.3.1.16, 2.3.1.174). Catalysed by acetyl-CoA acyltransferase: STAUR_5906, STAUR_6082; 3-oxoadipyl-CoA thiolase: pcaF (STAUR_1339).
* Acetate <=> Acetyl phosphate. ATP + Acetate <=> ADP + Acetyl phosphate (R00315, EC 2.7.2.1). Catalysed by acetate kinase: ackA (STAUR_8248).
* Acetate <=> Acetyl-CoA. ATP + Acetate + CoA <=> AMP + Diphosphate + Acetyl-CoA (R00235, EC 6.2.1.1). Catalysed by acetyl-CoA synthetase: acsA (STAUR_3296), STAUR_7055.
* Formate + Tetrahydrofolate <=> 10-Formyltetrahydrofolate. Tetrahydrofolate + Formate + ATP <=> ADP + Orthophosphate + 10-Formyltetrahydrofolate (R00943, EC 6.3.4.3). Catalysed by formate--tetrahydrofolate ligase: fhs (STAUR_0237).
* 10-Formyltetrahydrofolate <=> 5,10-Methenyltetrahydrofolate. 5,10-Methenyltetrahydrofolate + H2O <=> 10-Formyltetrahydrofolate + H+ (R01655, EC 3.5.4.9). Catalysed by methylenetetrahydrofolate dehydrogenase (NADP+) / methenyltetrahydrofolate cyclohydrolase: folD (STAUR_5054), STAUR_7317.
* 5,10-Methenyltetrahydrofolate <=> 5,10-Methylenetetrahydrofolate. 5,10-Methylenetetrahydrofolate + NADP+ <=> 5,10-Methenyltetrahydrofolate + NADPH (R01220, EC 1.5.1.5). Catalysed by methylenetetrahydrofolate dehydrogenase (NADP+) / methenyltetrahydrofolate cyclohydrolase: folD, STAUR_7317.
* 5,10-Methylenetetrahydrofolate <=> 5-Methyltetrahydrofolate. 5-Methyltetrahydrofolate + NAD+ <=> 5,10-Methylenetetrahydrofolate + NADH + H+ (R07168, EC 1.5.1.54). Catalysed by methylenetetrahydrofolate reductase (NADH): metF (STAUR_5050).
* 5-Aminopentanal <=> 5-Aminopentanoate. 5-Aminopentanal + NAD+ + H2O <=> 5-Aminopentanoate + NADH + H+ (R12215, EC 1.2.1.19). Catalysed by aminobutyraldehyde dehydrogenase: STAUR_3536.
* Nicotinate <=> 6-Hydroxynicotinate. Nicotinate + H2O + 2 Ferricytochrome <=> 6-Hydroxynicotinate + 2 Ferrocytochrome + 2 H+ (R09473, EC 1.17.2.1). Catalysed by nicotinate dehydrogenase subunit A: STAUR_8008; nicotinate dehydrogenase subunit B: STAUR_8009.
* (2R)-3-Sulfolactate <=> 3-Sulfopyruvate. (2R)-3-Sulfolactate + NAD+ <=> 3-Sulfopyruvate + NADH + H+ (R07136, EC 1.1.1.37). Catalysed by malate dehydrogenase: mdh.
* L-Ribulose 5-phosphate <=> D-Xylulose 5-phosphate (R05850, EC 5.1.3.4). Catalysed by L-ribulose-5-phosphate 4-epimerase: araD (STAUR_1915).
* 3-Oxopropanoate <=> Acetyl-CoA. 3-Oxopropanoate + CoA + NAD+ <=> Acetyl-CoA + CO2 + NADH + H+ (R00705, EC 1.2.1.18, 1.2.1.27). Catalysed by malonate-semialdehyde dehydrogenase (acetylating) / methylmalonate-semialdehyde dehydrogenase: mmsA (STAUR_0135).
* 3-Oxopropanoate <=> Acetyl-CoA. 3-Oxopropanoate + CoA + NADP+ <=> Acetyl-CoA + CO2 + NADPH + H+ (R00706, EC 1.2.1.18). Catalysed by malonate-semialdehyde dehydrogenase (acetylating) / methylmalonate-semialdehyde dehydrogenase: mmsA.
* D-Fructose 6-phosphate <=> D-Fructose 1,6-bisphosphate. ATP + D-Fructose 6-phosphate <=> ADP + D-Fructose 1,6-bisphosphate (R00756, EC 2.7.1.11). Catalysed by ATP-dependent phosphofructokinase / diphosphate-dependent phosphofructokinase: pfkA (STAUR_1415), STAUR_5137.
* (S)-Malate <=> Pyruvate + CO2. (S)-Malate + NADP+ <=> Pyruvate + CO2 + NADPH + H+ (R00216, EC 1.1.1.40). Catalysed by malate dehydrogenase (oxaloacetate-decarboxylating)(NADP+): STAUR_8212.
* 2-Oxo-2,3-dihydrofuran-5-acetate <=> 3-Oxoadipate. 2-Oxo-2,3-dihydrofuran-5-acetate + H2O <=> 3-Oxoadipate (R02991, EC 3.1.1.24). Catalysed by 3-oxoadipate enol-lactonase: STAUR_6130; 3-oxoadipate enol-lactonase / 4-carboxymuconolactone decarboxylase: pcaCD (STAUR_1335).
* (Z)-But-2-ene-1,2,3-tricarboxylate <=> (2S,3R)-3-Hydroxybutane-1,2,3-tricarboxylate. (2S,3R)-3-Hydroxybutane-1,2,3-tricarboxylate <=> (Z)-But-2-ene-1,2,3-tricarboxylate + H2O (R04425, EC 4.2.1.99). Catalysed by aconitate hydratase A / 2-methylisocitrate dehydratase: acnA.
* Acetaldehyde <=> Acetate. Acetaldehyde + NAD+ + H2O <=> Acetate + NADH + H+ (R00710, EC 1.2.1.3). Catalysed by aldehyde dehydrogenase (NAD+): STAUR_7780, STAUR_7781.
* Acetaldehyde <=> Acetate. Acetaldehyde + NADP+ + H2O <=> Acetate + NADPH + H+ (R00711, EC 1.2.1.-). Catalysed by aldehyde dehydrogenase: STAUR_2162.
* Glycolate <=> Glyoxylate. Glycolate + Oxygen <=> Glyoxylate + Hydrogen peroxide (R00475, EC 1.1.3.15). Catalysed by glycolate dehydrogenase FAD-linked subunit: STAUR_5155, STAUR_7912.
* Glycolate <=> Glyoxylate. Glycolate + Acceptor <=> Glyoxylate + Reduced acceptor (R00476, EC 1.1.99.14). Catalysed by glycolate dehydrogenase FAD-linked subunit: STAUR_5155, STAUR_7912.
* Fumarate + Acetoacetate <=> 4-Fumarylacetoacetate. Acetoacetate + Fumarate <=> 4-Fumarylacetoacetate + H2O (R01364, EC 3.7.1.2). Catalysed by fumarylacetoacetate (FAA) hydrolase: STAUR_1460.
* (S)-Malate <=> Glyoxylate. (S)-Malate + CoA <=> Acetyl-CoA + H2O + Glyoxylate (R00472, EC 2.3.3.9). Catalysed by malate synthase: mls (STAUR_7196).
* Pyruvate <=> Phosphoenolpyruvate. ATP + Pyruvate <=> ADP + Phosphoenolpyruvate (R00200, EC 2.7.1.40). Catalysed by pyruvate kinase: pyk (STAUR_4035), STAUR_6858.
* Pyruvate <=> Acetyl-CoA. Pyruvate + CoA + NAD+ <=> Acetyl-CoA + CO2 + NADH + H+ (R00209, EC 1.2.1.104). Catalysed by pyruvate dehydrogenase E1 component subunit alpha: pdhA (STAUR_3402), STAUR_4871; pyruvate dehydrogenase E1 component subunit beta: pdhB (STAUR_3403), STAUR_4870; dihydrolipoyl dehydrogenase: lpdA (STAUR_4671); pyruvate dehydrogenase E2 component (dihydrolipoyllysine-residue acetyltransferase): pdhC (STAUR_3404), STAUR_4668.
* Succinate semialdehyde <=> Succinate. Succinate semialdehyde + NAD+ + H2O <=> Succinate + NADH + H+ (R00713, EC 1.2.1.16). Catalysed by succinate-semialdehyde dehydrogenase / glutarate-semialdehyde dehydrogenase: STAUR_7791.
* Succinate semialdehyde <=> Succinate. Succinate semialdehyde + NADP+ + H2O <=> Succinate + NADPH + H+ (R00714, EC 1.2.1.16, 1.2.1.79). Catalysed by succinate-semialdehyde dehydrogenase / glutarate-semialdehyde dehydrogenase: STAUR_7791.
* (S)-3-Hydroxybutanoyl-CoA <=> Acetoacetyl-CoA. (S)-3-Hydroxybutanoyl-CoA + NADP+ <=> Acetoacetyl-CoA + NADPH + H+ (R01976, EC 1.1.1.157). Catalysed by 3-hydroxybutyryl-CoA dehydrogenase: mmgB.
* Oxaloacetate <=> Phosphoenolpyruvate. GTP + Oxaloacetate <=> GDP + Phosphoenolpyruvate + CO2 (R00431, EC 4.1.1.32). Catalysed by phosphoenolpyruvate carboxykinase (GTP): pckG (STAUR_1890).
* Oxaloacetate <=> Phosphoenolpyruvate. ITP + Oxaloacetate <=> IDP + Phosphoenolpyruvate + CO2 (R00726, EC 4.1.1.32). Catalysed by phosphoenolpyruvate carboxykinase (GTP): pckG.
* L-Glutamate <=> L-Glutamine. 2 L-Glutamate + NADP+ <=> L-Glutamine + 2-Oxoglutarate + NADPH + H+ (R00114, EC 1.4.1.13). Catalysed by glutamate synthase (NADPH) large chain: STAUR_3887; glutamate synthase (NADPH) small chain: STAUR_3886.
* L-Glutamate <=> 2-Oxoglutarate. L-Glutamate + NAD+ + H2O <=> 2-Oxoglutarate + Ammonia + NADH + H+ (R00243, EC 1.4.1.3). Catalysed by glutamate dehydrogenase (NAD(P)+): STAUR_4708, gdhA.
* 2-Oxoglutarate <=> Succinyl-CoA. 2-Oxoglutarate + CoA + NAD+ <=> Succinyl-CoA + CO2 + NADH + H+ (R08549, EC 1.2.1.105). Catalysed by 2-oxoglutarate dehydrogenase E1 component: sucA (STAUR_6712); dihydrolipoyl dehydrogenase: lpdA; 2-oxoglutarate dehydrogenase E2 component (dihydrolipoamide succinyltransferase): sucB (STAUR_6713).
* 4-Aminobutanoate <=> Succinate semialdehyde. 4-Aminobutanoate + 2-Oxoglutarate <=> Succinate semialdehyde + L-Glutamate (R01648, EC 2.6.1.19). Catalysed by 4-aminobutyrate aminotransferase: STAUR_1585, gabT (STAUR_3537).
* L-Glutamate <=> L-Glutamyl-tRNA(Glu). tRNA(Glu) + L-Glutamate + ATP <=> L-Glutamyl-tRNA(Glu) + Diphosphate + AMP (R05578, EC 6.1.1.17). Catalysed by glutamyl-tRNA synthetase: STAUR_1904, gltX (STAUR_3412).
* L-Glutamyl-tRNA(Glu) <=> (S)-4-Amino-5-oxopentanoate. L-Glutamyl-tRNA(Glu) + NADPH + H+ <=> (S)-4-Amino-5-oxopentanoate + tRNA(Glu) + NADP+ (R04109, EC 1.2.1.70). Catalysed by glutamyl-tRNA reductase: hemA (STAUR_3388), STAUR_4266.
* (S)-4-Amino-5-oxopentanoate <=> 5-Aminolevulinate. 5-Aminolevulinate <=> (S)-4-Amino-5-oxopentanoate (R02272, EC 5.4.3.8). Catalysed by glutamate-1-semialdehyde 2,1-aminomutase: STAUR_0701, hemL (STAUR_8101).
* 5-Aminolevulinate <=> Porphobilinogen. 2 5-Aminolevulinate <=> Porphobilinogen + 2 H2O (R00036, EC 4.2.1.24). Catalysed by porphobilinogen synthase: hemB (STAUR_4570).
* Porphobilinogen <=> Hydroxymethylbilane. 4 Porphobilinogen + H2O <=> Hydroxymethylbilane + 4 Ammonia (R00084, EC 2.5.1.61). Catalysed by hydroxymethylbilane synthase: hemC (STAUR_3389).
* Hydroxymethylbilane <=> Uroporphyrinogen III. Hydroxymethylbilane <=> Uroporphyrinogen III + H2O (R03165, EC 4.2.1.75). Catalysed by uroporphyrinogen-III synthase: hemD (STAUR_3390).
* Uroporphyrinogen III <=> Precorrin 2. 2 S-Adenosyl-L-methionine + Uroporphyrinogen III <=> 2 S-Adenosyl-L-homocysteine + Precorrin 2 (R03194, EC 2.1.1.107). Catalysed by uroporphyrin-III C-methyltransferase: cobA (STAUR_2928).
* Isocitrate <=> Glyoxylate. Isocitrate <=> Succinate + Glyoxylate (R00479, EC 4.1.3.1). Catalysed by isocitrate/methylisocitrate lyase: aceA (STAUR_7197).
* Isocitrate <=> 2-Oxoglutarate. Isocitrate + NAD+ <=> 2-Oxoglutarate + CO2 + NADH + H+ (R00709, EC 1.1.1.41). Catalysed by isocitrate dehydrogenase (NAD+): STAUR_6918.
* 3-Phospho-D-glycerate <=> 3-Phosphonooxypyruvate. 3-Phospho-D-glycerate + NAD+ <=> 3-Phosphonooxypyruvate + NADH + H+ (R01513, EC 1.1.1.95). Catalysed by D-3-phosphoglycerate dehydrogenase / 2-oxoglutarate reductase: serA (STAUR_1452).
* D-Glyceraldehyde 3-phosphate <=> 3-Phospho-D-glycerate. D-Glyceraldehyde 3-phosphate + NADP+ + H2O <=> 3-Phospho-D-glycerate + NADPH + H+ (R01058, EC 1.2.1.9). Catalysed by glyceraldehyde-3-phosphate dehydrogenase (NADP+): STAUR_3216.
